Phosphatidylcholine Biosynthesis PC(20:5(5Z,8Z,11Z,14Z,17Z)/20:2(11Z,14Z)) (PW168275)

Organism: Rattus norvegicus
Category: Metabolic
Propagated by homology from PW015651

Description:
Phosphatidylcholines (PC) are a class of phospholipids that incorporate a phosphocholine headgroup into a diacylglycerol backbone. They are the most abundant phospholipid in eukaryotic cell membranes and has both structural and signalling roles. In eukaryotes, there exist two phosphatidylcholine biosynthesis pathways: the Kennedy pathway and the methylation pathway. The Kennedy pathway begins with the direct phosphorylation of free choline into phosphocholine followed by conversion into CDP-choline and subsequently phosphatidylcholine. It is the major synthesis route in animals. The methylation pathway involves the 3 successive methylations of phosphatidylethanolamine to form phosphatidylcholine. The first reaction of the Kennedy pathway involves the cytosol-localized enzyme choline/ethanolamine kinase catalyzing the conversion of choline into phosphocholine. Second, choline-phosphate cytidylyltransferase, localized to the endoplasmic reticulum membrane, catalyzes the conversion of phosphocholine to CDP-choline. Last, choline/ethanolaminephosphotransferase catalyzes phosphatidylcholine biosynthesis from CDP-choline. It requires either magnesium or manganese ions as cofactors. A parallel Kennedy pathway forms phosphatidylethanolamine from ethanolamine - the only difference being a different enzyme, ethanolamine-phosphate cytidylyltransferase, catalyzing the second step. Phosphatidylethanolamine is also synthesized from phosphatidylserine in the mitochondrial membrane by phosphatidylserine decarboxylase. Phosphatidylethanolamine funnels into the methylation pathway in which phosphatidylethanolamine N-methyltransferase (PEMT) then catalyzes three sequential N-methylation steps to convert phosphatidylethanolamine to phosphatidylcholine. PEMT uses S-adenosyl-L-methionine as a methyl donor.

Reactions among these elements:
1. Ethanolamine + Adenosine triphosphate => O-Phosphoethanolamine + Adenosine diphosphate + Hydrogen Ion; catalyst: Choline/ethanolamine kinase (Chka)
2. Cytidine triphosphate + O-Phosphoethanolamine => Pyrophosphate + CDP-ethanolamine; catalyst: Ethanolamine-phosphate cytidylyltransferase (Pcyt2)
3. CDP-ethanolamine + DG(20:5(5Z,8Z,11Z,14Z,17Z)/20:2(11Z,14Z)/0:0) => Cytidine monophosphate + PE(20:5(5Z,8Z,11Z,14Z,17Z)/20:2(11Z,14Z)); catalyst: Choline/ethanolaminephosphotransferase
4. S-Adenosylmethionine + PE(20:5(5Z,8Z,11Z,14Z,17Z)/20:2(11Z,14Z)) => S-Adenosylhomocysteine + PE-NMe(20:5(5Z,8Z,11Z,14Z,17Z)/20:2(11Z,14Z)); catalyst: Phosphatidylethanolamine N-methyltransferase
5. PE-NMe(20:5(5Z,8Z,11Z,14Z,17Z)/20:2(11Z,14Z)) + S-Adenosylmethionine => PE-NMe2(20:5(5Z,8Z,11Z,14Z,17Z)/20:2(11Z,14Z)) + S-Adenosylhomocysteine; catalyst: Phosphatidylethanolamine N-methyltransferase
6. S-Adenosylmethionine + PE-NMe2(20:5(5Z,8Z,11Z,14Z,17Z)/20:2(11Z,14Z)) => S-Adenosylhomocysteine + PC(20:5(5Z,8Z,11Z,14Z,17Z)/20:2(11Z,14Z)); catalyst: Phosphatidylethanolamine N-methyltransferase
7. Choline + Adenosine triphosphate => Phosphorylcholine + Adenosine diphosphate; catalyst: Choline/ethanolamine kinase (Chka)
8. Phosphorylcholine + Cytidine triphosphate + Hydrogen Ion => CDP-Choline + Pyrophosphate; catalyst: Choline-phosphate cytidylyltransferase (Pcyt1a)
9. CDP-Choline + DG(20:5(5Z,8Z,11Z,14Z,17Z)/20:2(11Z,14Z)/0:0) => Cytidine monophosphate + Hydrogen Ion + PC(20:5(5Z,8Z,11Z,14Z,17Z)/20:2(11Z,14Z)); catalyst: Choline/ethanolaminephosphotransferase
10. Phosphorylcholine => CDP-Choline; catalyst: Choline-phosphate cytidylyltransferase A (Pcyt2)
11. PS(20:5(5Z,8Z,11Z,14Z,17Z)/20:2(11Z,14Z)) => PE(20:5(5Z,8Z,11Z,14Z,17Z)/20:2(11Z,14Z)) + Carbon dioxide; catalyst: Phosphatidylserine decarboxylase

Proteins:
Ethanolamine-phosphate cytidylyltransferase (Pcyt2, Q6AZ30); Ethanolamine-phosphate cytidylyltransferase (Pcyt2, O88637); Phosphatidylethanolamine N-methyltransferase (Pemt, Q08388); Phosphatidylethanolamine N-methyltransferase (Pemt, Q5BK89); Choline-phosphate cytidylyltransferase; Choline/ethanolamine kinase; Choline/EthanolaminePhosphoTransferase

Genes in the diagram:
Pcyt1b, Etnk2, Selenoi, Pisd

Metabolites:
Adenosine diphosphate; Adenosine triphosphate; Carbon dioxide; CDP-Choline; CDP-ethanolamine; Choline; Cytidine monophosphate; Cytidine triphosphate; DG(20:5(5Z,8Z,11Z,14Z,17Z)/20:2(11Z,14Z)/0:0); Ethanolamine; Hydrogen Ion; O-Phosphoethanolamine; PC(20:5(5Z,8Z,11Z,14Z,17Z)/20:2(11Z,14Z)); PE(20:5(5Z,8Z,11Z,14Z,17Z)/20:2(11Z,14Z)); PE-NMe(20:5(5Z,8Z,11Z,14Z,17Z)/20:2(11Z,14Z)); PE-NMe2(20:5(5Z,8Z,11Z,14Z,17Z)/20:2(11Z,14Z)); Phosphorylcholine; PS(20:5(5Z,8Z,11Z,14Z,17Z)/20:2(11Z,14Z)); Pyrophosphate; S-Adenosylhomocysteine; S-Adenosylmethionine